Cardiolipin Biosynthesis CL(a-13:0/i-24:0/18:2(9Z,11Z)/i-15:0)[rac] (PW565845)

Organism: Mus musculus
Category: Metabolic
Propagated by homology from PW516281

Summary:
Cardiolipin (CL) is an important component of the inner mitochondrial membrane where it constitutes about 20% of the total lipid composition. It is essential for the optimal function of numerous enzymes that are involved in mitochondrial energy metabolism (Wikipedia). Cardiolipin biosynthesis occurs mainly in the mitochondria, but there also exists an alternative synthesis route for CDP-diacylglycerol that takes place in the endoplasmic reticulum. This second route may supplement this pathway. All membrane-localized enzymes are coloured dark green in the image. First, dihydroxyacetone phosphate (or glycerone phosphate) from glycolysis is used by the cytosolic enzyme glycerol-3-phosphate dehydrogenase [NAD(+)] to synthesize sn-glycerol 3-phosphate. Second, the mitochondrial outer membrane enzyme glycerol-3-phosphate acyltransferase esterifies an acyl-group to the sn-1 position of sn-glycerol 3-phosphate to form 1-acyl-sn-glycerol 3-phosphate (lysophosphatidic acid or LPA). Third, the enzyme 1-acyl-sn-glycerol-3-phosphate acyltransferase converts LPA into phosphatidic acid (PA or 1,2-diacyl-sn-glycerol 3-phosphate) by esterifying an acyl-group to the sn-2 position of the glycerol backbone. PA is then transferred to the inner mitochondrial membrane to continue cardiolipin synthesis. Fourth, magnesium-dependent phosphatidate cytidylyltransferase catalyzes the conversion of PA into CDP-diacylglycerol. Fifth, CDP-diacylglycerol--glycerol-3-phosphate 3-phosphatidyltransferase synthesizes phosphatidylglycerophosphate (PGP). Sixth, phosphatidylglycerophosphatase and protein-tyrosine phosphatase dephosphorylates PGP to form phosphatidylglycerol (PG). Last, cardiolipin synthase catalyzes the synthesis of cardiolipin by transferring a phosphatidyl group from a second CDP-diacylglycerol to PG. It requires a divalent metal cation cofactor.

Reactions among these elements:
1. Dihydroxyacetone phosphate + NADH => Glycerol 3-phosphate + NAD; catalyst: Glycerol-3-phosphate dehydrogenase [NAD(+)], cytoplasmic (Gpd1)
2. Anteisotridecanoyl-CoA + Glycerol 3-phosphate => Coenzyme A + LysoPA(a-13:0/0:0); catalyst: Glycerol-3-phosphate acyltransferase
3. LysoPA(a-13:0/0:0) + Isotetracosanoyl-CoA => PA(a-13:0/i-24:0) + Coenzyme A; catalyst: 1-Acyl-sn-glycerol-3-phosphate acyltransferase epsilon
4. Cytidine triphosphate + PA(a-13:0/i-24:0) => Pyrophosphate + CDP-DG(a-13:0/i-24:0); catalyst: Phosphatidate cytidylyltransferase 2
5. CDP-DG(a-13:0/i-24:0) + Glycerol 3-phosphate => PGP(a-13:0/i-24:0) + Cytidine monophosphate; catalyst: CDP-diacylglycerol--glycerol-3-phosphate 3-phosphatidyltransferase, mitochondrial

Proteins:
Glycerol-3-phosphate dehydrogenase [NAD(+)], cytoplasmic (Gpd1, P13707); Glycerol-3-phosphate dehydrogenase [NAD(+)], cytoplasmic (Gpd1, Q5DTS5); 1-Acyl-sn-glycerol-3-phosphate acyltransferase epsilon (Agpat5, Q9D1E8); 1-acyl-sn-glycerol-3-phosphate acyltransferase epsilon (Agpat5, Q8CGN6); Phosphatidate cytidylyltransferase 2 (Cds2, Q99L43); Phosphatidate cytidylyltransferase 2 (Cds2, Q6NSU1); CDP-diacylglycerol--glycerol-3-phosphate 3-phosphatidyltransferase, mitochondrial (Pgs1, Q8BHF7); CDP-diacylglycerol--glycerol-3-phosphate 3-phosphatidyltransferase, mitochondrial (Pgs1, Q8R4R7); Phosphatidylglycerophosphatase and protein-tyrosine phosphatase 1 (Ptpmt1, Q66GT5); Phosphatidylglycerophosphatase and protein-tyrosine phosphatase 1 (Ptpmt1, Q9D622); Glycerol-3-phosphate acyltransferase; Cardiolipin synthase

Genes in the diagram:
Gpam, Crls1

Metabolites:
Anteisotridecanoyl-CoA; CDP-DG(18:2(9Z,11Z)/i-15:0); CDP-DG(a-13:0/i-24:0); Coenzyme A; Cytidine monophosphate; Cytidine triphosphate; Dihydroxyacetone phosphate; Glycerol 3-phosphate; Hydrogen Ion; Isotetracosanoyl-CoA; LysoPA(a-13:0/0:0); NAD; NADH; PA(a-13:0/i-24:0); PG(16:0/16:0); PGP(a-13:0/i-24:0); Phosphate; Pyrophosphate; Water